A KEGG organism pathway
Organism: Rhizobium sp. 32-5/1 (Prokaryotes > Bacteria > Alphaproteobacteria > Rhizobium)
Derived from the reference map by orthology, which does not show that the pathway is active here.
Only part of this genome's gene assignments is listed here.

[Reactions]
2-Polyprenyl-6-hydroxyphenol => 2-Polyprenyl-6-methoxyphenol. 2-Polyprenyl-6-hydroxyphenol + S-Adenosyl-L-methionine <=> 2-Polyprenyl-6-methoxyphenol + S-Adenosyl-L-homocysteine (R08769, EC 2.1.1.222). Catalysed by 2-polyprenyl-6-hydroxyphenyl methylase / 3-demethylubiquinone-9 3-methyltransferase: ubiG (P6U16_12725).
3-Demethylubiquinol => Ubiquinol. S-Adenosyl-L-methionine + 3-Demethylubiquinol <=> S-Adenosyl-L-homocysteine + Ubiquinol (R12657, EC 2.1.1.64). Catalysed by 2-polyprenyl-6-hydroxyphenyl methylase / 3-demethylubiquinone-9 3-methyltransferase: ubiG.
Phylloquinone => Phylloquinol. Phylloquinone + NADH + H+ <=> Phylloquinol + NAD+ (R03816, EC 1.6.5.2). Catalysed by NAD(P)H dehydrogenase (quinone): wrbA (P6U16_00710).
Menaquinone => Menaquinol. Menaquinone + H+ + NADH <=> Menaquinol + NAD+ (R02964, EC 1.6.5.2). Catalysed by NAD(P)H dehydrogenase (quinone): wrbA.

This pathway is Ubiquinone and other terpenoid-quinone biosynthesis - Rhizobium sp. 32-5/1.
KEGG pathway rhio00130
Class: Metabolism > Metabolism of cofactors and vitamins
